Model Exported from COBRA Toolbox (hongzhonglu/yeast_GEM_multi_omics_analysis): Glyoxylate and dicarboxylate metabolism
Organism: Saccharomyces cerevisiae S288C
7 reactions and 3 genes.

reaction | equation | compartment | EC | gene rule | PMID
r_0255: catalase | 2 hydrogen peroxide => 2 H2O + oxygen | cytoplasm | - | CTT1 [YGR088W] | -
r_0445: formate dehydrogenase | formate + NAD => CO2 + NADH | cytoplasm | - | FDH1 [YOR388C] | -
r_0662: isocitrate lyase | isocitrate => glyoxylate + succinate | cytoplasm | - | ICL1 [YER065C] | -
r_4410: 3-oxalomalate glyoxylate-lyase (oxaloacetate-forming) | 3-oxalomalate(3-) <=> glyoxylate + oxaloacetate | cytoplasm | - | - | -
r_4571: seed:rxn00681 | CoA + H+ + 2-hydroxyglutarate <=> glyoxylate + H2O + propionyl-CoA | cytoplasm | - | - | -
r_4582: malate/beta-methylmalate synthase | glyoxylate + H2O + propionyl-CoA => CoA + H+ + (2R,3S)-3-methylmalate | cytoplasm | - | - | -
r_4350: 2-phosphoglycolate phosphohydrolase | H2O + 2-phosphoglycolate => phosphate + glycolate | cytoplasm | - | - | -

Genes: CTT1, FDH1, ICL1